One subsystem of KBase model GCF_000347595.1, a genome-scale metabolic model of Bibersteinia trehalosi USDA-ARS-USMARC-192: 13 reactions and 9 genes.
The model file names no subsystems; reactions are grouped by the subsystem or pathway that their identifiers have in BiGG, VMH, KEGG or MetaCyc, so a group may be only a fragment of its pathway.

reaction | equation | compartment | EC | gene rule | PMID
NADPH:NAD+ oxidoreductase (B-specific) | NAD + NADPH ⇌ NADH + NADP | cytosol | 1.6.1.1, 1.6.1.2, 1.6.1.3 | WQG_RS07245 or WQG_RS07250 | -
ATP:NAD+ 2'-phosphotransferase | ATP + NAD ⇌ NADP + ADP + H+ | cytosol | 2.7.1.23 | WQG_RS04200 | -
L-aspartate:NADP+ oxidoreductase (deaminating) | NADP + L-Aspartate → NADPH + 2 H+ + Iminoaspartate | cytosol | 1.4.1.21 | - | -
glycerone phosphate:iminosuccinate alkyltransferase (cyclizing) | Glycerone-phosphate + Iminoaspartate → 2 H2O + Phosphate + Quinolinate | cytosol | 2.5.1.72 | - | -
Nicotinate-nucleotide:pyrophosphate phosphoribosyltransferase (carboxylating) | H+ + PRPP + Quinolinate → CO2 + PPi + Nicotinate ribonucleotide | cytosol | 2.4.2.19 | - | -
Nicotinate D-ribonucleotide phosphohydrolase | H2O + Nicotinate ribonucleotide → Phosphate + Nicotinate D-ribonucleoside | cytosol | 3.1.3.5 | WQG_RS06285 and WQG_RS01465 | -
Nicotinate D-ribonucleoside:orthophosphate ribosyltransferase | Phosphate + Nicotinate D-ribonucleoside ⇌ H+ + Niacin + Ribose 1-phosphate | cytosol | 2.4.2.1 | WQG_RS09465 | -
Nicotinamide amidohydrolase | NH3 + Niacin → H2O + Nicotinamide | cytosol | 3.5.1.19, 3.5.1.4 | - | -
nicotinamide-D-ribonucleotide:diphosphate phospho-alpha-D-ribosyltransferase | PPi + Nicotinamide ribonucleotide ⇌ PRPP + Nicotinamide | cytosol | 2.4.2.12 | WQG_RS05445 | -
N-Ribosylnicotinamide:orthophosphate ribosyltransferase | Phosphate + N-Ribosylnicotinamide ⇌ H+ + Nicotinamide + Ribose 1-phosphate | cytosol | 2.4.2.1 | WQG_RS09465 | -
Nicotinamide ribonucleotide phosphohydrolase | H2O + Nicotinamide ribonucleotide → Phosphate + N-Ribosylnicotinamide | cytosol | 3.1.3.5 | (WQG_RS06285 and WQG_RS01465) or WQG_RS01675 | -
ATP:N-ribosylnicotinamide 5'-phosphotransferase | ATP + N-Ribosylnicotinamide ⇌ ADP + H+ + Nicotinamide ribonucleotide | cytosol | 2.7.1.22 | WQG_RS10125 | -
ATP:nicotinamide-nucleotide adenylyltransferase | ATP + Nicotinamide ribonucleotide ⇌ NAD + PPi | cytosol | 2.7.7.1, 2.7.7.18 | WQG_RS10125 | -

Genes: WQG_RS06285, WQG_RS01465, WQG_RS01675, WQG_RS05445, WQG_RS09465, WQG_RS10125, WQG_RS07245, WQG_RS07250, WQG_RS04200

Subsystem: Nicotinate and nicotinamide metabolism